Glycerophospholipid metabolism in Streptococcus salivarius
Subsystem of 1316413.3 (emmamglass/PATHGENN), a genome-scale metabolic model of Streptococcus salivarius. It holds 8 reactions and 7 genes.
The model file names no subsystems; reactions are grouped by the subsystem or pathway that their identifiers have in BiGG, VMH, KEGG or MetaCyc, so a group may be only a fragment of its pathway.
Identifiers like lbj:LBJ_1632 are KEGG genes, often of other species, which seem to stand in for this genome's matching genes.

- ps_BS + H+ ⇌ Phosphatidylethanolamine + CO2 in the cytosol. Phsophatidyl-L-serine carboxy-lyase (EC 4.1.1.65), encoded by lbj:LBJ_1632.
- NAD + Glycerol-3-phosphate ⇌ NADH + H+ + Glycerone-phosphate in the cytosol. 1.1.1.8-RXN (EC 1.1.1.94), encoded by stf:Ssal_00176.
- NADP + Glycerol-3-phosphate ⇌ NADPH + H+ + Glycerone-phosphate in the cytosol. Glycerol-3-Phosphate Dehydrogenase (Nad(P)+)-(Nadp) (EC 1.1.1.94), encoded by stf:Ssal_00176.
- CTP + 1,2-diacyl-sn-glycerol 3-phosphate ⇌ PPi + CDP-diacylglycerol in the cytosol. CTP:phosphatidate cytidyltransferase (EC 2.7.7.41), encoded by ssah:HSISS4_00150.
- Glycerol-3-phosphate + CDP-diacylglycerol ⇌ CMP + H+ + Phosphatidylglycerophosphate in the cytosol. CDPdiacylglycerol:sn-glycerol-3-phosphate 3-phosphatidyltransferase (EC 2.7.8.5), encoded by hru:Halru_2656.
- Phosphatidylglycerophosphate + H2O ⇌ Phosphatidylglycerol + Phosphate in the cytosol. Phosphatidylglycerophosphate phosphohydrolase (EC 3.1.3.27), encoded by spya:A20_1608c.
- 2 Phosphatidylglycerol ⇌ Glycerol + Cardiolipin in the cytosol. cardiolipin synthase (EC 2.7.8.-), encoded by ssah:HSISS4_01157 or ssah:HSISS4_01155.
- CTP + Glycerol-3-phosphate ⇌ PPi + CDPglycerol in the cytosol. CTP:sn-glycerol-3-phosphate cytidylyltransferase (EC 2.7.7.39), no gene assigned.

Genes: spya:A20_1608c, hru:Halru_2656, lbj:LBJ_1632, ssah:HSISS4_01157, ssah:HSISS4_01155, stf:Ssal_00176, ssah:HSISS4_00150